Fatty acid biosynthesis in Lactiplantibacillus plantarum
Subsystem of Lactobacillus plantarum strain S2T10D (Tjmoutinho/Lactobacillus), a genome-scale metabolic model of Lactiplantibacillus plantarum. It holds 18 reactions and 5 genes.
The model file names no subsystems; reactions are grouped by the subsystem or pathway that their identifiers have in BiGG, VMH, KEGG or MetaCyc, so a group may be only a fragment of its pathway.

reaction | equation | compartment | EC | gene rule | PMID
Dodecanoyl-[acyl-carrier protein]:malonyl-CoA C-acyltransferase(decarboxylating, oxoacyl- and enoyl-reducing) | NADH + 2 H+ + (2E)-Dodecenoyl-[acp] → NAD + Dodecanoyl-ACP | cytosol | 1.3.1.9, 2.3.1.86 | 1590_._478_._peg_._1011 | -
dodecanoyl-[acyl-carrier-protein]:malonyl-[acyl-carrier-protein] C-acyltransferase (decarboxylating) | Dodecanoyl-ACP + Malonyl-acyl-carrierprotein- → CO2 + 3-oxotetradecanoyl-acp + ACP | cytosol | 2.3.1.179, 2.3.1.180, 2.3.1.41 | (1590_._478_._peg_._1001 or 1590_._478_._peg_._541) and 1590_._478_._peg_._1005 | -
[Acyl-carrier-protein] acetyltransferase | CoA + H+ + hexadecanoyl-acp ⇌ Palmitoyl-CoA + ACP | cytosol | - | 1590_._478_._peg_._1003 | -
Malonyl-CoA:[acyl-carrier-protein] S-malonyltransferase | H+ + Malonyl-CoA + ACP ⇌ CoA + Malonyl-acyl-carrierprotein- | cytosol | 2.3.1.39, 2.3.1.85, 2.3.1.86 | 1590_._478_._peg_._1003 | -
butyryl-[acyl-carrier protein]:malonyl-[acyl-carrier-protein] C-acyltransferase (decarboxylating) | Butyryl-ACP + Malonyl-acyl-carrierprotein- → CO2 + 3-Oxohexanoyl-[acp] + ACP | cytosol | 2.3.1.179, 2.3.1.180, 2.3.1.41 | (1590_._478_._peg_._1001 or 1590_._478_._peg_._541) and 1590_._478_._peg_._1005 | -
acetyl-CoA:[acyl-carrier-protein] S-acetyltransferase | Acetyl-CoA + ACP ⇌ CoA + Acetyl-ACP | cytosol | 2.3.1.179, 2.3.1.180, 2.3.1.38 | (1590_._478_._peg_._1001 or 1590_._478_._peg_._541) and 1590_._478_._peg_._1005 | -
Acyl-[acyl-carrier-protein]:malonyl-[acyl-carrier-protein] C-acyltransferase (decarboxylating) | Malonyl-acyl-carrierprotein- + Acetyl-ACP → CO2 + Acetoacetyl-ACP + ACP | cytosol | 2.3.1.179, 2.3.1.180, 2.3.1.41 | (1590_._478_._peg_._1001 or 1590_._478_._peg_._541) and 1590_._478_._peg_._1005 | -
hexanoyl-[acyl-carrier protein]:malonyl-[acyl-carrier-protein] C-acyltransferase (decarboxylating) | H+ + Hexanoyl-ACP + Malonyl-acyl-carrierprotein- → CO2 + 3-oxooctanoyl-acp + ACP | cytosol | 2.3.1.179, 2.3.1.180, 2.3.1.41 | (1590_._478_._peg_._1001 or 1590_._478_._peg_._541) and 1590_._478_._peg_._1005 | -
Decanoyl-[acyl-carrier protein]:malonyl-[acyl-carrier-protein] C-acyltransferase (decarboxylating) | Decanoyl-ACP + Malonyl-acyl-carrierprotein- → CO2 + 3-oxododecanoyl-acp + ACP | cytosol | 2.3.1.179, 2.3.1.180, 2.3.1.41 | (1590_._478_._peg_._1001 or 1590_._478_._peg_._541) and 1590_._478_._peg_._1005 | -
Tetradecanoyl-[acyl-carrier protein]:malonyl-[acyl-carrier-protein] C-acyltransferase (decarboxylating) | Myristoyl-ACP + Malonyl-acyl-carrierprotein- → CO2 + 3-oxohexadecanoyl-acp + ACP | cytosol | 2.3.1.179, 2.3.1.180, 2.3.1.41 | (1590_._478_._peg_._1001 or 1590_._478_._peg_._541) and 1590_._478_._peg_._1005 | -
Octanoyl-[acyl-carrier protein]:malonyl-[acyl-carrier-protein] C-acyltransferase (decarboxylating) | Octanoyl-ACP + Malonyl-acyl-carrierprotein- → CO2 + 3-oxodecanoyl-acp + ACP | cytosol | 2.3.1.179, 2.3.1.180, 2.3.1.41 | (1590_._478_._peg_._1001 or 1590_._478_._peg_._541) and 1590_._478_._peg_._1005 | -
Decanoyl-[acyl-carrier protein]:malonyl-CoA C-acyltransferase(decarboxylating, oxoacyl- and enoyl-reducing) | NADH + 2 H+ + (2E)-Decenoyl-[acp] → NAD + Decanoyl-ACP | cytosol | 1.3.1.9, 2.3.1.86 | 1590_._478_._peg_._1011 | -
Butyryl-[acyl-carrier protein]:malonyl-CoA C-acyltransferase(decarboxylating, oxoacyl- and enoyl-reducing) | NADH + 2 H+ + But-2-enoyl-[acyl-carrier protein] → NAD + Butyryl-ACP | cytosol | 1.3.1.9, 2.3.1.86 | 1590_._478_._peg_._1011 | -
rxn07579 | NADH + H+ + (2E)-Octadecenoyl-[acp] ⇌ NAD + Stearoyl-[acyl-carrier protein] | cytosol | 1.3.1.-, 1.3.1.9 | 1590_._478_._peg_._1011 | -
Octanoyl-[acyl-carrier protein]:malonyl-CoA C-acyltransferase(decarboxylating, oxoacyl- and enoyl-reducing) | NADH + H+ + (2E)-Octenoyl-[acp] → NAD + Octanoyl-ACP | cytosol | 1.3.1.9, 2.3.1.86 | 1590_._478_._peg_._1011 | -
Hexadecanoyl-[acyl-carrier protein]:malonyl-CoA C-acyltransferase(decarboxylating, oxoacyl- and enoyl-reducing) | NADH + H+ + (2E)-Hexadecenoyl-[acp] → NAD + hexadecanoyl-acp | cytosol | 1.3.1.9, 2.3.1.86 | 1590_._478_._peg_._1011 | -
Tetradecanoyl-[acyl-carrier protein]:malonyl-CoA C-acyltransferase(decarboxylating, oxoacyl- and enoyl-reducing) | NADH + 2 H+ + (2E)-Tetradecenoyl-[acp] → NAD + Myristoyl-ACP | cytosol | 1.3.1.9, 2.3.1.86 | 1590_._478_._peg_._1011 | -
Hexanoyl-[acyl-carrier protein]:malonyl-CoA C-acyltransferase(decarboxylating, oxoacyl- and enoyl-reducing) | NADH + H+ + (2E)-Hexenoyl-[acp] → NAD + Hexanoyl-ACP | cytosol | 1.3.1.9, 2.3.1.86 | 1590_._478_._peg_._1011 | -

Genes: 1590_._478_._peg_._1001, 1590_._478_._peg_._541, 1590_._478_._peg_._1005, 1590_._478_._peg_._1011, 1590_._478_._peg_._1003